EMBL GEMs Filifactor alocis ATCC 35896: Vitamins and Cofactor Biosynthesis
Organism: Filifactor alocis ATCC 35896
3 reactions and 3 genes.
The model file names no subsystems; reactions are grouped by the subsystem or pathway that their identifiers have in BiGG, VMH, KEGG or MetaCyc, so a group may be only a fragment of its pathway.

1. Hydroxymethylpyrimidine kinase (UTP) (HMPK3)
   4-Amino-5-hydroxymethyl-2-methylpyrimidine + UTP => 4-Amino-2-methyl-5-phosphomethylpyrimidine + H+ + UDP  (cytosol)
   Genes: WP_083799702.1

2. 2C-methyl-D-erythritol 2,4 cyclodiphosphate dehydratase (MECDPDH4)
   2-C-methyl-D-erythritol 2,4-cyclodiphosphate + H+ + Ferredoxin (reduced form 4:2) => 1-hydroxy-2-methyl-2-(E)-butenyl 4-diphosphate + H2O + Ferredoxin (oxidized form 4:2)  (cytosol)
   Genes: ispG

3. Phosphopantothenate-cysteine ligase (PPNCL), EC 6.3.2.5
   D-4'-Phosphopantothenate + CTP + L-Cysteine => N-((R)-4-Phosphopantothenoyl)-L-cysteine + CDP + H+ + Phosphate  (cytosol)
   Genes: coaBC